Pathway: 2-Oxocarboxylic acid metabolism - Atta colombica
KEGG pathway acoc01210
Organism: Atta colombica (Eukaryotes > Animals > Insects > Hymenoptera)
The steps and any description are KEGG's general ones. This genome's genes are matched to them by orthology.
Only part of this genome's gene assignments is listed here.
Class: Pathway map

Citrate cycle, first carbon oxidation, oxaloacetate => 2-oxoglutarate (module M00010, complete in this genome)
1. Oxaloacetate + Acetyl-CoA => Citrate. Citrate + CoA <=> Acetyl-CoA + H2O + Oxaloacetate (R00351, EC 2.3.3.1). Catalysed by citrate synthase: 108684567, kdn (108688413).
2. Citrate => Isocitrate. Citrate <=> cis-Aconitate + H2O (R01325, EC 4.2.1.3). Catalysed by aconitate hydratase: 108685335, 108686827. Then: Isocitrate <=> cis-Aconitate + H2O (R01900, EC 4.2.1.3). Catalysed by aconitate hydratase: 108685335, 108686827. Alternatively: Citrate <=> Isocitrate (R01324, EC 4.2.1.3). Catalysed by aconitate hydratase: 108685335, 108686827.
3. Isocitrate => 2-Oxoglutarate. Isocitrate + NADP+ <=> Oxalosuccinate + NADPH + H+ (R01899, EC 1.1.1.42). Catalysed by isocitrate dehydrogenase: Idh (108684151). Then: Oxalosuccinate <=> 2-Oxoglutarate + CO2 (R00268, EC 1.1.1.42). Catalysed by isocitrate dehydrogenase: Idh. Alternatively: Isocitrate + NADP+ <=> 2-Oxoglutarate + CO2 + NADPH + H+ (R00267, EC 1.1.1.42). Catalysed by isocitrate dehydrogenase: Idh. Alternatively: Isocitrate + NAD+ <=> 2-Oxoglutarate + CO2 + NADH + H+ (R00709, EC 1.1.1.41). Catalysed by isocitrate dehydrogenase (NAD+): Idh3b (108688681), Idh3a (108691187).

Further reactions
3-Methyl-2-oxobutanoic acid <=> L-Valine. L-Valine + 2-Oxoglutarate <=> 3-Methyl-2-oxobutanoic acid + L-Glutamate (R01214, EC 2.6.1.42). Catalysed by branched-chain amino acid aminotransferase: Bcat (108689162).
(S)-3-Methyl-2-oxopentanoic acid <=> L-Isoleucine. L-Isoleucine + 2-Oxoglutarate <=> (S)-3-Methyl-2-oxopentanoic acid + L-Glutamate (R02199, EC 2.6.1.42). Catalysed by branched-chain amino acid aminotransferase: Bcat.
N-Acetylornithine => L-Ornithine. N-Acetylornithine + H2O <=> Acetate + L-Ornithine (R00669, EC 3.5.1.14). Catalysed by aminoacylase: 108688487.
2-Oxoglutarate <=> L-Glutamate. L-Alanine + 2-Oxoglutarate <=> Pyruvate + L-Glutamate (R00258, EC 2.6.1.2). Catalysed by alanine transaminase: 108694734, 108694736.
Links 2-Oxoglutarate + L-Phenylalanine and L-Glutamate + Phenylpyruvate. L-Phenylalanine + 2-Oxoglutarate <=> Phenylpyruvate + L-Glutamate (R00694, EC 2.6.1.1). Catalysed by aspartate aminotransferase, mitochondrial: Got2 (108691239).
Links 2-Oxoglutarate + L-Tyrosine and L-Glutamate + 3-(4-Hydroxyphenyl)pyruvate. L-Tyrosine + 2-Oxoglutarate <=> 3-(4-Hydroxyphenyl)pyruvate + L-Glutamate (R00734, EC 2.6.1.1). Catalysed by aspartate aminotransferase, mitochondrial: Got2.
2-Oxoglutarate => Succinyl-CoA. 2-Oxoglutarate + CoA + NAD+ <=> Succinyl-CoA + CO2 + NADH + H+ (R08549, EC 1.2.1.105). Catalysed by 2-oxoglutarate dehydrogenase E1 component: Nc73EF (108689736); dihydrolipoyl dehydrogenase: 108693443; 2-oxoglutarate dehydrogenase E2 component (dihydrolipoamide succinyltransferase): 108690827.
2-Oxoadipate => Glutaryl-CoA. 2-Oxoadipate + CoA + NAD+ <=> Glutaryl-CoA + CO2 + NADH + H+ (R01933, EC 1.2.1.-). Catalysed by dihydrolipoyl dehydrogenase: 108693443; 2-oxoglutarate dehydrogenase E2 component (dihydrolipoamide succinyltransferase): 108690827; 2-oxoadipate dehydrogenase E1 component: 108686507.
2-Oxoadipate <=> L-2-Aminoadipate. L-2-Aminoadipate + 2-Oxoglutarate <=> 2-Oxoadipate + L-Glutamate (R01939, EC 2.6.1.39). Catalysed by kynurenine/2-aminoadipate aminotransferase: 108690599, 108691089.
Pyruvate => Acetyl-CoA. Pyruvate + CoA + NAD+ <=> Acetyl-CoA + CO2 + NADH + H+ (R00209, EC 1.2.1.104). Catalysed by pyruvate dehydrogenase E1 component subunit alpha: 108692588; pyruvate dehydrogenase E1 component subunit beta: Pdhb (108687861), 108691217; dihydrolipoyl dehydrogenase: 108693443; pyruvate dehydrogenase E2 component (dihydrolipoyllysine-residue acetyltransferase): 108684591, muc (108686936).
3-Methyl-2-oxobutanoic acid => 2-Methylpropanoyl-CoA. 3-Methyl-2-oxobutanoic acid + CoA + NAD+ <=> 2-Methylpropanoyl-CoA + CO2 + NADH + H+ (R01210, EC 1.2.1.25). Catalysed by 2-oxoisovalerate dehydrogenase E1 component subunit alpha: BckdhA (108684874); 2-oxoisovalerate dehydrogenase E1 component subunit beta: BckdhB (108687527); dihydrolipoyl dehydrogenase: 108693443; 2-oxoisovalerate dehydrogenase E2 component (dihydrolipoyl transacylase): Dbct (108694745).
2-Oxobutanoate <=> (S)-2-Aminobutanoate. (S)-2-Aminobutanoate + 2-Oxoglutarate <=> 2-Oxobutanoate + L-Glutamate (R10991, EC 2.6.1.42). Catalysed by branched-chain amino acid aminotransferase: Bcat.
(S)-3-Methyl-2-oxopentanoic acid => (S)-2-Methylbutanoyl-CoA. (S)-3-Methyl-2-oxopentanoic acid + CoA + NAD+ <=> (S)-2-Methylbutanoyl-CoA + CO2 + NADH + H+ (R03171, EC 1.2.1.25). Catalysed by 2-oxoisovalerate dehydrogenase E1 component subunit alpha: BckdhA; 2-oxoisovalerate dehydrogenase E1 component subunit beta: BckdhB; dihydrolipoyl dehydrogenase: 108693443; 2-oxoisovalerate dehydrogenase E2 component (dihydrolipoyl transacylase): Dbct.
Oxaloacetate <=> L-Aspartate. L-Aspartate + 2-Oxoglutarate <=> Oxaloacetate + L-Glutamate (R00355, EC 2.6.1.1). Catalysed by aspartate aminotransferase, mitochondrial: Got2.
4-Methyl-2-oxopentanoate <=> L-Leucine. L-Leucine + 2-Oxoglutarate <=> 4-Methyl-2-oxopentanoate + L-Glutamate (R01090, EC 2.6.1.42). Catalysed by branched-chain amino acid aminotransferase: Bcat.
4-Methyl-2-oxopentanoate => 3-Methylbutanoyl-CoA. 4-Methyl-2-oxopentanoate + CoA + NAD+ <=> 3-Methylbutanoyl-CoA + CO2 + NADH + H+ (R01651, EC 1.2.1.25). Catalysed by 2-oxoisovalerate dehydrogenase E1 component subunit alpha: BckdhA; 2-oxoisovalerate dehydrogenase E1 component subunit beta: BckdhB; dihydrolipoyl dehydrogenase: 108693443; 2-oxoisovalerate dehydrogenase E2 component (dihydrolipoyl transacylase): Dbct.
Links 2-Oxo-5-methylthiopentanoic acid and Homomethionine. 2-Oxo-5-methylthiopentanoic acid + L-Amino acid <=> Homomethionine + 2-Oxo acid (R08622, EC 2.6.1.-). Catalysed by branched-chain amino acid aminotransferase: Bcat.
Links 2-Oxo-6-methylthiohexanoic acid and Dihomomethionine. 2-Oxo-6-methylthiohexanoic acid + L-Amino acid <=> Dihomomethionine + 2-Oxo acid (R08626, EC 2.6.1.-). Catalysed by branched-chain amino acid aminotransferase: Bcat.

Modules complete in this genome
Citrate cycle, first carbon oxidation, oxaloacetate => 2-oxoglutarate (M00010)
Citrate cycle, second carbon oxidation, 2-oxoglutarate => oxaloacetate (M00011)
Pyruvate oxidation, pyruvate => acetyl-CoA (M00307)
